Purine metabolism in Saccharomyces cerevisiae S288C
Subsystem of cerevisiaeMod3 (notblank/Sacaromises-B-and-C), a genome-scale metabolic model of Saccharomyces cerevisiae S288C. It holds 3 reactions and 3 genes.
The model file names no subsystems; reactions are grouped by the subsystem or pathway that their identifiers have in BiGG, VMH, KEGG or MetaCyc, so a group may be only a fragment of its pathway.

reaction | equation | compartment | EC | gene rule | PMID
Adenylate kinase  mitochondrial | AMP + ATP <-> 2 ADP | mitochondria | 2.7.4.3 | ADK2 | -
Ribosylpyrimidine nucleosidase | Guanosine + H2O -> Guanine + D-Ribose | cytosol | 3.2.2.1, 3.2.2.8 | URH1 | -
Nucleoside diphosphate kinase  ATPIDP | ATP + IDP <-> ADP + ITP | cytosol | 2.7.4.6 | YNK1 | -

Genes: ADK2, URH1, YNK1